Fructose and mannose metabolism - Streptococcus pyogenes A20 (serotype M1)
KEGG pathway spya00051
Organism: Streptococcus pyogenes A20 (serotype M1) (Prokaryotes > Bacteria > Bacilli > Streptococcus)
Derived from the reference map by orthology, which does not show that the pathway is active here.
Class: Metabolism > Carbohydrate metabolism

Reactions:
  D-Fructose 6-phosphate <=> D-Mannose 6-phosphate. D-Mannose 6-phosphate <=> D-Fructose 6-phosphate (R00772, EC 5.3.1.8). Catalysed by mannose-6-phosphate isomerase: manA (A20_1587c).
  D-Fructose => D-Fructose 6-phosphate. ATP + D-Fructose <=> ADP + D-Fructose 6-phosphate (R00760, EC 2.7.1.4). Catalysed by fructokinase: scrK (A20_1588c).
  D-Fructose 6-phosphate => D-Fructose 1,6-bisphosphate. ATP + D-Fructose 6-phosphate <=> ADP + D-Fructose 1,6-bisphosphate (R00756, EC 2.7.1.11). Catalysed by 6-phosphofructokinase 1: pfkA (A20_1023c).
  D-Fructose 1,6-bisphosphate <=> D-Glyceraldehyde 3-phosphate. D-Fructose 1,6-bisphosphate <=> Glycerone phosphate + D-Glyceraldehyde 3-phosphate (R01068, EC 4.1.2.13). Catalysed by fructose-bisphosphate aldolase, class II: fba (A20_1652c).
  D-Glyceraldehyde 3-phosphate <=> Glycerone phosphate (R01015, EC 5.3.1.1). Catalysed by triosephosphate isomerase (TIM): tpiA (A20_0551).
  D-Fructose 1-phosphate <=> Glycerone phosphate + D-Glyceraldehyde (R02568, EC 4.1.2.13). Catalysed by fructose-bisphosphate aldolase, class II: fba.
  D-Fructose 1-phosphate => D-Fructose 1,6-bisphosphate. ATP + D-Fructose 1-phosphate <=> ADP + D-Fructose 1,6-bisphosphate (R13203, EC 2.7.1.56). Catalysed by 1-phosphofructokinase: pfkB (A20_0704).
  D-Fructose => D-Fructose 1-phosphate. Protein N(pi)-phospho-L-histidine + D-Fructose <=> Protein histidine + D-Fructose 1-phosphate (R03232, EC 2.7.1.202). Catalysed by fructose PTS system EIIBC or EIIC component: fruA (A20_0705).
  D-Mannose => D-Mannose 6-phosphate. Protein N(pi)-phospho-L-histidine + D-Mannose <=> Protein histidine + D-Mannose 6-phosphate (R02630, EC 2.7.1.191). Catalysed by mannose PTS system EIIA component: A20_0820; mannose PTS system EIIAB component: manX (A20_1528); mannose PTS system EIIC component: manM (A20_1529); mannose PTS system EIID component: ptsD (A20_0823), manN (A20_1530).
